Phosphatidylethanolamine Biosynthesis PE(18:1(11Z)/15:0) (SMP0131381, PW133049)

Organism: Mus musculus
Category: Metabolite Pathway / Metabolic
Propagated by homology from PW016103

Reactions among these elements:
1. Ethanolamine + Adenosine triphosphate => O-Phosphoethanolamine + Adenosine diphosphate + Hydrogen Ion; catalysed by Choline/ethanolamine kinase (Chka)
2. Cytidine triphosphate + O-Phosphoethanolamine => Pyrophosphate + CDP-ethanolamine; catalysed by Ethanolamine-phosphate cytidylyltransferase (Pcyt2)
3. CDP-ethanolamine + DG(18:1(11Z)/15:0/0:0) => Cytidine monophosphate + PE(18:1(11Z)/15:0); catalysed by Choline/ethanolaminephosphotransferase
4. PC(18:1(11Z)/15:0) + L-Serine => Choline + PS(18:1(11Z)/15:0); catalysed by Phosphatidylserine synthase
5. PS(18:1(11Z)/15:0) => PE(18:1(11Z)/15:0) + Carbon dioxide; catalysed by Phosphatidylserine decarboxylase

Proteins:
Ethanolamine-phosphate cytidylyltransferase (Pcyt2, Q922E4)

Metabolites:
Adenosine diphosphate; Adenosine triphosphate; Carbon dioxide; CDP-ethanolamine; Choline; Cytidine monophosphate; Cytidine triphosphate; DG(18:1(11Z)/15:0/0:0); Ethanolamine; Hydrogen Ion; L-Serine; O-Phosphoethanolamine; PC(18:1(11Z)/15:0); PE(18:1(11Z)/15:0); Phosphatidylcholine; PS(18:1(11Z)/15:0); Pyrophosphate

Summary:
Phosphatidylethanolamines (PE) are a class of phospholipids that incorporate a phosphoric acid headgroup into a diacylglycerol backbone. They are the second most abundant phospholipid in eukaryotic cell membranes, and contrary to phosphatidylcholine, it is concentrated with phosphatidylserine in the cell membrane's inner leaflet. In Homo sapiens, there exist two phosphatidylethanolamine biosynthesis pathways. In the visualization, all enzymes that are dark green in colour are membrane-localized. The first pathway synthesizes phosphatidylethanolamine from ethanolamine via the Kennedy pathway. First, the cytosol-localized enzyme choline/ethanolamine kinase catalyzes the conversion of choline into phosphocholine. Second, choline-phosphate cytidylyltransferase, localized to the endoplasmic reticulum membrane, catalyzes the conversion of phosphocholine to CDP-choline. Last, choline/ethanolaminephosphotransferase catalyzes phosphatidylcholine biosynthesis from CDP-choline. It requires either magnesium or manganese ions as cofactors. Phosphatidylethanolamine is also synthesized from phosphatidylserine at the mitochondrial inner membrane by phosphatidylserine decarboxylase. Phosphatidylserine, itself, is synthesized using a base-exchange reaction with phosphatidylcholine. This reaction is catalyzed by phosphatidylserine synthase which is located in the endoplasmic reticulum membrane.

References:
PMID 9714798, PMID 10706593, PMID 19468303, PMID 15489334, PMID 21183079, PMID 9516423, PMID 1614